One subsystem of unknown_taxon_SEED_model (freiburgermsu/CommScores), a genome-scale metabolic model of an organism or community that the file does not name: 5 reactions and 15 genes.
The model file names no subsystems; reactions are grouped by the subsystem or pathway that their identifiers have in BiGG, VMH, KEGG or MetaCyc, so a group may be only a fragment of its pathway.

1. thiosulfate:cyanide sulfurtranserase, EC 2.8.1.1
   HCN + H2S2O3 <-> H+ + Sulfite + Thiocyanate  (cytosol)
   Genes: (LA_S10_assembly.RAST.CDS.3586 or LA_S10_assembly.RAST.CDS.3586_mRNA) or (LA_S10_assembly.RAST.CDS.352 or LA_S10_assembly.RAST.CDS.352_mRNA)

2. hydrogen-sulfide:NADP+ oxidoreductase, EC 1.8.1.2, 1.8.2.2
   3 NADPH + 3 H+ + Sulfite -> 3 H2O + 3 NADP + H2S  (cytosol)
   Genes: (LA_S10_assembly.RAST.CDS.2764 or LA_S10_assembly.RAST.CDS.2764_mRNA) and (LA_S10_assembly.RAST.CDS.2763 or LA_S10_assembly.RAST.CDS.2763_mRNA)

3. 3 Phospho 5 adenylyl sulfate 3 phosphohydrolase, EC 3.1.3.7
   H2O + 3-phosphoadenylylsulfate -> Phosphate + APS  (cytosol)
   Genes: LA_S10_assembly.RAST.CDS.2202 or LA_S10_assembly.RAST.CDS.2202_mRNA

4. adenosine 3 5 bisphosphate sulfite oxidized thioredoxin oxidoreductase 3 phosphoadenosine 5 phosphosulfate forming, EC 1.8.4.8
   3-phosphoadenylylsulfate + trdrd -> Adenosine 3-5-bisphosphate + H+ + Sulfite + trdox  (cytosol)
   Genes: LA_S10_assembly.RAST.CDS.3898 or (LA_S10_assembly.RAST.CDS.2765 or LA_S10_assembly.RAST.CDS.2765_mRNA)

5. FMNH2-dependent monooxygenase (methanesulfonate), EC 1.14.14.34
   O2 + FMNH2 + methanesulfonate -> H2O + FMN + Formaldehyde + H+ + Sulfite  (cytosol)
   Genes: LA_S10_assembly.RAST.CDS.596 or LA_S10_assembly.RAST.CDS.596_mRNA

Genes: LA_S10_assembly.RAST.CDS.3586, LA_S10_assembly.RAST.CDS.3586_mRNA, LA_S10_assembly.RAST.CDS.352, LA_S10_assembly.RAST.CDS.352_mRNA, LA_S10_assembly.RAST.CDS.2202, LA_S10_assembly.RAST.CDS.2202_mRNA, LA_S10_assembly.RAST.CDS.3898, LA_S10_assembly.RAST.CDS.2765, LA_S10_assembly.RAST.CDS.2765_mRNA, LA_S10_assembly.RAST.CDS.596, LA_S10_assembly.RAST.CDS.596_mRNA, LA_S10_assembly.RAST.CDS.2764, LA_S10_assembly.RAST.CDS.2764_mRNA, LA_S10_assembly.RAST.CDS.2763, LA_S10_assembly.RAST.CDS.2763_mRNA

Subsystem: Sulfur metabolism